One subsystem of Polaromonas_sp._JS666_SEED_model (yw595/SEED), a genome-scale metabolic model of Polaromonas sp. JS666: 10 reactions and 23 genes.

reaction | equation | compartment | EC | gene rule | PMID
(S)-3-Hydroxy-3-methylglutaryl-CoA hydro-lyase | HMG-CoA ⇌ H2O + 3-Methylglutaconyl-CoA | cytosol | 4.2.1.18 | (peg.224) or (peg.4229) or (peg.826) | -
3-Methylcrotonoyl-CoA:carbon-dioxide ligase (ADP-forming) | ATP + H2CO3 + Dimethylacryloyl-CoA ⇌ ADP + Phosphate + H+ + 3-Methylglutaconyl-CoA | cytosol | 6.4.1.4 | (peg.4227) or (peg.4230) or (peg.822) or (peg.823) or (peg.825) or (peg.827) | -
L-Leucine:2-oxoglutarate aminotransferase | 2-Oxoglutarate + L-Leucine ⇌ L-Glutamate + 4MOP | cytosol | 2.6.1.6 | peg.3431 | -
rxn07432 | TPP + H+ + 4MOP → CO2 + 3-Methyl-1-hydroxybutyl-TPP | cytosol | 1.2.4.4 | peg.3563 and peg.3564 | -
rxn07433 | Lipoamide + 3-Methyl-1-hydroxybutyl-TPP ⇌ TPP + S-(3-Methylbutanoyl)-dihydrolipoamide-E | cytosol | 1.2.4.4 | peg.3563 and peg.3564 | -
3-methylbutanoyl-CoA:enzyme N6-(dihydrolipoyl)lysine | Dihydrolipoamide + Isovaleryl-CoA ⇌ CoA + S-(3-Methylbutanoyl)-dihydrolipoamide-E | cytosol | 2.3.1.168 | peg.3562 | -
3-Methylbutanoyl-CoA:(acceptor) 2,3-oxidoreductase | FAD + Isovaleryl-CoA ⇌ FADH2 + Dimethylacryloyl-CoA | cytosol | 1.3.99.3 | (peg.4257) or (peg.4262) | -
(S)-3-Hydroxy-3-methylglutaryl-CoA acetoacetate-lyase | HMG-CoA ⇌ Acetyl-CoA + Acetoacetate | cytosol | 4.1.3.4 | (peg.1116) or (peg.3722) or (peg.4225) or (peg.824) | -
Succinyl-CoA:3-oxo-acid CoA-transferase | Succinyl-CoA + Acetoacetate ⇌ Succinate + Acetoacetyl-CoA | cytosol | 2.8.3.5 | (peg.2698) or (peg.2699) | -
Acetoacetate:CoA ligase (AMP-forming) | ATP + CoA + H+ + Acetoacetate → PPi + AMP + Acetoacetyl-CoA | cytosol | 6.2.1.16 | (peg.4231) or (peg.4854) | -

Genes: peg.224, peg.4229, peg.826, peg.2698, peg.2699, peg.3431, peg.4257, peg.4262, peg.4227, peg.4230, peg.822, peg.823, peg.825, peg.827, peg.3563, peg.3564, peg.1116, peg.3722, peg.4225, peg.824, peg.3562, peg.4231, peg.4854

Subsystem: Leucine Degradation and HMG-CoA Metabolism